# Hexuronide and Hexuronate Degradation (SMP0438465)

Organism: Methyloversatilis universalis Fam500
Category: Metabolite Pathway / Metabolic
Propagated by homology from SMP0000854

## Description
Beta-D-glucuronosides, D-glucuronate and D-fructuronate can be used as a source of carbon for E.coli. They are imported into E.coli's periplasmic space by membrane-associated protein (UidC/gusC), and are further imported into cytoplasm by hydrogen symporter. Beta-glucuronides undergoes hydrolysis by beta-D-glucuronidase to form D-glucuronate. D-glucuronate is isomerized by D-glucuronate isomerase to form D-fructuronate. D-fructuronate is further reduced to D-mannonate by D-mannonate oxidoreductase. D-mannonate dehydratase dehydrated to yield 2-dehydro-3-deoxy-D-gluconate. At this point, a common enzyme, 2-keto-3-deoxygluconokinase, phosphorylates 2-dehydro-3-deoxy-D-gluconate to yield 2-dehydro-3-deoxy-D-gluconate-6-phosphate. This product is then process by KHG/KDPG aldolase which in turn produces D-Glyceraldehyde 3-phosphate and Pyruvic Acid which then go into their respective sub pathways: glycolysis and pyruvate dehydrogenase. The pathway can also start from 3 other points: a hydrogen ion symporter (gluconate/fructuronate transporter GntP) of D-fructuronate, a hydrogen ion symporter (Hexuronate transporter) of aldehydo-D-galacturonate that spontaneously turns into D-tagaturonate. This compound can also be obtained by the reaction of aldehydo-L-galactonate with a NAD dependent l-galactonate oxidoreductase resulting in the release of NADH, hydrogen ion. Tagaturonate then undergoes an NADH-dependent reduction to D-altronate through an altronate oxidoreductase. D-altronate undergoes dehydration to yield 2-dehydro-3-deoxy-D-gluconate, the third and last point where the reaction can start from a hydrogen symporter of a 2-dehydro-3-deoy-D-gluconate.